Murein Biosynthesis in an organism or community that the file does not name
Subsystem of CP014784 (sDiegoMart/coralme), a genome-scale metabolic model of an organism or community that the file does not name. It holds 12 reactions and 9 genes.
The model file names no subsystems; reactions are grouped by the subsystem or pathway that their identifiers have in BiGG, VMH, KEGG or MetaCyc, so a group may be only a fragment of its pathway.

reaction | equation | compartment | EC | gene rule | PMID
Murein D,D-carboxypeptidase (murein5p3p) (periplasm) | H2O + Two linked disacharide pentapeptide and tripeptide murein units (uncrosslinked, middle of chain) => D-Alanine + Two linked disacharide tetrapeptide and tripeptide murein units (uncrosslinked, middle of chain) | periplasm | 3.4.16.4, 3.4.21.- | G_PA14_12100 or G_PA14_24690 | -
Murein polymerizing transglycosylase | 2 Undecaprenyl-diphospho-N-acetylmuramoyl-(N-acetylglucosamine)-L-ala-D-glu-meso-2,6-diaminopimeloyl-D-ala-D-ala [cytosol] => 2 H+ [cytosol] + 2 Undecaprenyl diphosphate [cytosol] + Two linked disacharide pentapeptide murein units (uncrosslinked, middle of chain) [periplasm] | several | 2.4.1.-, 2.4.1.129 | (G_PA14_62200 and G_PA14_57360 and G_PA14_60390) or (G_PA14_66670 and G_PA14_57360 and G_PA14_60390) or (G_PA14_04950 and G_PA14_57360 and G_PA14_60390) | -
Murein crosslinking transpeptidase 1A:(A2pm->D-ala) (periplasm) | Two linked disacharide pentapeptide murein units (uncrosslinked, middle of chain) => D-Alanine + Two disacharide linked murein units, pentapeptide crosslinked tetrapeptide (A2pm->D-ala) (middle of chain) | periplasm | 2.4.1.-, 2.4.1.129 | G_PA14_12060 or G_PA14_57425 or G_PA14_62200 or G_PA14_66670 | -
Murein D,D-carboxypeptidase (murein5px4p) (periplasm) | H2O + Two disacharide linked murein units, pentapeptide crosslinked tetrapeptide (A2pm->D-ala) (middle of chain) => D-Alanine + Two disacharide linked murein units, tetrapeptide corsslinked tetrapeptide (A2pm->D-ala) (middle of chain) | periplasm | 3.4.16.4, 3.4.21.- | G_PA14_12100 or G_PA14_24690 | -
Murein L,D-carboxypeptidase (murein5px4p) (periplasm) | H2O + Two disacharide linked murein units, pentapeptide crosslinked tetrapeptide (A2pm->D-ala) (middle of chain) => D-Alanyl-D-alanine + Two disacharide linked murein units, tripeptide crosslinked tetrapeptide (A2pm->D-ala) (middle of chain) | periplasm | 3.4.17.13 | - | -
Murein crosslinking transpeptidase 1B:(A2pm->A2pm) (periplasm) | Two linked disacharide pentapeptide murein units (uncrosslinked, middle of chain) => D-Alanyl-D-alanine + Two disacharide linked murein units, pentapeptide corsslinked tripeptide (A2pm->A2pm) (middle of chain) | periplasm | 2.4.1.-, 2.4.1.129 | G_PA14_62200 or G_PA14_66670 | -
Murein L,D-carboxypeptidase (murein5px3p) (periplasm) | H2O + Two disacharide linked murein units, pentapeptide corsslinked tripeptide (A2pm->A2pm) (middle of chain) => D-Alanyl-D-alanine + Two disacharide linked murein units, tripeptide crosslinked tripeptide (A2pm->A2pm) (middle of chain) | periplasm | 3.4.17.13 | - | -
Murein D,D-carboxypeptidase (murein5p5p) (periplasm) | H2O + Two linked disacharide pentapeptide murein units (uncrosslinked, middle of chain) => D-Alanine + Two linked disacharide pentapeptide and tetrapeptide murein units (uncrosslinked, middle of chain) | periplasm | 3.4.16.4, 3.4.21.- | G_PA14_12100 or G_PA14_24690 | -
Murein D,D-carboxypeptidase (murein5p4p) (periplasm) | H2O + Two linked disacharide pentapeptide and tetrapeptide murein units (uncrosslinked, middle of chain) => D-Alanine + Two linked disacharide tetrapeptide murein units (uncrosslinked, middle of chain) | periplasm | 3.4.16.4, 3.4.21.- | G_PA14_12100 or G_PA14_24690 | -
Murein polymerizing transglycosylase 2 (three linked units) | Undecaprenyl-diphospho-N-acetylmuramoyl-(N-acetylglucosamine)-L-ala-D-glu-meso-2,6-diaminopimeloyl-D-ala-D-ala [cytosol] + Two linked disacharide pentapeptide murein units (uncrosslinked, middle of chain) [periplasm] => H+ [cytosol] + Undecaprenyl diphosphate [cytosol] + Three linked disacharide pentapeptide murein units (uncrosslinked, middle of chain) [periplasm] | several | 2.4.1.-, 2.4.1.129 | (G_PA14_62200 and G_PA14_57360 and G_PA14_60390) or (G_PA14_66670 and G_PA14_57360 and G_PA14_60390) or (G_PA14_04950 and G_PA14_57360 and G_PA14_60390) | -
Murein crosslinking transpeptidase 1A:(A2pm->D-ala) (periplasm) | Three linked disacharide pentapeptide murein units (uncrosslinked, middle of chain) => 2 D-Alanine + Three disacharide linked murein units (pentapeptide crosslinked tetrapeptide (A2pm->D-ala) tetrapeptide corsslinked tetrapeptide (A2pm->D-ala)) (middle of chain) | periplasm | 2.4.1.-, 2.4.1.129 | G_PA14_57425 or G_PA14_66670 or G_PA14_62200 | -
Murein D,D-carboxypeptidase (murein5px4px4p) (periplasm) | H2O + Three disacharide linked murein units (pentapeptide crosslinked tetrapeptide (A2pm->D-ala) tetrapeptide corsslinked tetrapeptide (A2pm->D-ala)) (middle of chain) => D-Alanine + Three disacharide linked murein units (tetrapeptide crosslinked tetrapeptide (A2pm->D-ala) & tetrapeptide corsslinked tetrapeptide (A2pm->D-ala)) (middle of chain) | periplasm | 3.4.16.4, 3.4.21.- | G_PA14_12100 or G_PA14_24690 | -